KBase model GCF_000145255.1: Reactions with no subsystem (part 2 of 2)
Organism: Gallionella capsiferriformans ES-2
211 reactions and 168 genes.

- NADPH + H+ + 4-methyl-3-oxo-hexanoyl-ACP <=> NADP + 4-methyl-3-hydroxy-hexanoyl-ACP in the cytosol. 4-methyl-3-oxo-hexanoyl-ACP:NADP+ oxidoreductase (EC 1.1.1.0), encoded by GALF_RS05450 and GALF_RS07730.
- 4-methyl-3-hydroxy-hexanoyl-ACP => H2O + 4-methyl-trans-hex-2-enoyl-ACP in the cytosol. 4-methyl-3-hydroxy-hexanoyl-ACP hydro-lyase (EC 4.2.1.0), no gene assigned.
- NADH + H+ + 4-methyl-trans-hex-2-enoyl-ACP => NAD + 4-methyl-hexanoyl-ACP in the cytosol. 4-methyl-trans-hex-2-enoyl-ACP:NAD+ oxidoreductase (A-specific) (EC 1.3.1.0), encoded by GALF_RS08870.
- Malonyl-acyl-carrierprotein- + 4-methyl-hexanoyl-ACP => CO2 + ACP + 6-methyl-3-oxo-octanoyl-ACP in the cytosol. 4-methyl-hexanoyl-ACP:malonyl-[acyl-carrier-protein] C-acyltransferase (decarboxylating) (EC 2.3.1.0), encoded by GALF_RS05770 and GALF_RS07740 and GALF_RS04060.
- NADPH + H+ + 6-methyl-3-oxo-octanoyl-ACP <=> NADP + 6-methyl-3-hydroxy-octanoyl-ACP in the cytosol. 6-methyl-3-oxo-octanoyl-ACP:NADP+ oxidoreductase (EC 1.1.1.0), encoded by GALF_RS05450 and GALF_RS07730.
- 6-methyl-3-hydroxy-octanoyl-ACP => H2O + 6-methyl-trans-oct-2-enoyl-ACP in the cytosol. 6-methyl-3-hydroxy-octanoyl-ACP hydro-lyase (EC 4.2.1.0), no gene assigned.
- NADH + H+ + 6-methyl-trans-oct-2-enoyl-ACP => NAD + 6-methyl-octanoyl-ACP in the cytosol. 6-methyl-trans-oct-2-enoyl-ACP:NAD+ oxidoreductase (A-specific) (EC 1.3.1.0), encoded by GALF_RS08870.
- Malonyl-acyl-carrierprotein- + 6-methyl-octanoyl-ACP => CO2 + ACP + 8-methyl-3-oxo-decanoyl-ACP in the cytosol. 6-methyl-octanoyl-ACP:malonyl-[acyl-carrier-protein] C-acyltransferase (decarboxylating) (EC 2.3.1.0), encoded by GALF_RS05770 and GALF_RS07740 and GALF_RS04060.
- NADPH + H+ + 8-methyl-3-oxo-decanoyl-ACP <=> NADP + 8-methyl-3-hydroxy-decanoyl-ACP in the cytosol. 8-methyl-3-oxo-decanoyl-ACP:NADP+ oxidoreductase (EC 1.1.1.0), encoded by GALF_RS05450 and GALF_RS07730.
- 8-methyl-3-hydroxy-decanoyl-ACP => H2O + 8-methyl-trans-dec-2-enoyl-ACP in the cytosol. 8-methyl-3-hydroxy-decanoyl-ACP hydro-lyase (EC 4.2.1.0), no gene assigned.
- NADH + H+ + 8-methyl-trans-dec-2-enoyl-ACP => NAD + 8-methyl-decanoyl-ACP in the cytosol. 8-methyl-trans-dec-2-enoyl-ACP:NAD+ oxidoreductase (A-specific) (EC 1.3.1.0), encoded by GALF_RS08870.
- Malonyl-acyl-carrierprotein- + 8-methyl-decanoyl-ACP => CO2 + ACP + 10-methyl-3-oxo-dodecanoyl-ACP in the cytosol. 8-methyl-decanoyl-ACP:malonyl-[acyl-carrier-protein] C-acyltransferase (decarboxylating) (EC 2.3.1.0), encoded by GALF_RS05770 and GALF_RS07740 and GALF_RS04060.
- NADPH + H+ + 10-methyl-3-oxo-dodecanoyl-ACP <=> NADP + 10-methyl-3-hydroxy-dodecanoyl-ACP in the cytosol. 10-methyl-3-oxo-dodecanoyl-ACP:NADP+ oxidoreductase (EC 1.1.1.0), encoded by GALF_RS05450 and GALF_RS07730.
- 10-methyl-3-hydroxy-dodecanoyl-ACP => H2O + 10-methyl-trans-dodec-2-enoyl-ACP in the cytosol. 10-methyl-3-hydroxy-dodecanoyl-ACP hydro-lyase (EC 4.2.1.0), no gene assigned.
- NADH + H+ + 10-methyl-trans-dodec-2-enoyl-ACP => NAD + 10-methyl-dodecanoyl-ACP in the cytosol. 10-methyl-trans-dodec-2-enoyl-ACP:NAD+ oxidoreductase (A-specific) (EC 1.3.1.0), encoded by GALF_RS08870.
- Malonyl-acyl-carrierprotein- + 10-methyl-dodecanoyl-ACP => CO2 + ACP + 12-methyl-3-oxo-tetra-decanoyl-ACP in the cytosol. 10-methyl-dodecanoyl-ACP:malonyl-[acyl-carrier-protein] C-acyltransferase (decarboxylating) (EC 2.3.1.0), encoded by GALF_RS05770 and GALF_RS07740 and GALF_RS04060.
- NADPH + H+ + 12-methyl-3-oxo-tetra-decanoyl-ACP <=> NADP + 12-methyl-3-hydroxy-tetra-decanoyl-ACP in the cytosol. 12-methyl-3-oxo-tetra-decanoyl-ACP:NADP+ oxidoreductase (EC 1.1.1.0), encoded by GALF_RS05450 and GALF_RS07730.
- 12-methyl-3-hydroxy-tetra-decanoyl-ACP => H2O + 12-methyl-trans-tetra-dec-2-enoyl-ACP in the cytosol. 12-methyl-3-hydroxy-tetra-decanoyl-ACP hydro-lyase (EC 4.2.1.0), no gene assigned.
- NADH + H+ + 12-methyl-trans-tetra-dec-2-enoyl-ACP => NAD + 12-methyl-tetra-decanoyl-ACP in the cytosol. 12-methyl-trans-tetra-dec-2-enoyl-ACP:NAD+ oxidoreductase (A-specific) (EC 1.3.1.0), encoded by GALF_RS08870.
- Malonyl-acyl-carrierprotein- + 12-methyl-tetra-decanoyl-ACP => CO2 + ACP + 14-methyl-3-oxo-hexa-decanoyl-ACP in the cytosol. 12-methyl-tetra-decanoyl-ACP:malonyl-[acyl-carrier-protein] C-acyltransferase (decarboxylating) (EC 2.3.1.0), encoded by GALF_RS05770 and GALF_RS07740 and GALF_RS04060.
- NADPH + H+ + 14-methyl-3-oxo-hexa-decanoyl-ACP <=> NADP + 14-methyl-3-hydroxy-hexa-decanoyl-ACP in the cytosol. 14-methyl-3-oxo-hexa-decanoyl-ACP:NADP+ oxidoreductase (EC 1.1.1.0), encoded by GALF_RS05450 and GALF_RS07730.
- 14-methyl-3-hydroxy-hexa-decanoyl-ACP => H2O + 14-methyl-trans-hexa-dec-2-enoyl-ACP in the cytosol. 14-methyl-3-hydroxy-hexa-decanoyl-ACP hydro-lyase (EC 4.2.1.0), no gene assigned.
- NADH + H+ + 14-methyl-trans-hexa-dec-2-enoyl-ACP => NAD + 14-methyl-hexa-decanoyl-ACP in the cytosol. 14-methyl-trans-hexa-dec-2-enoyl-ACP:NAD+ oxidoreductase (A-specific) (EC 1.3.1.0), encoded by GALF_RS08870.
- 24 UDP-N-acetylglucosamine + Anteisoheptadecanoyllipoteichoic acid (n=24), linked, unsubstituted <=> 24 UDP + Anteisoheptadecanoyllipoteichoic acid (n=24), linked, N-acetyl-D-glucosamine in the cytosol. anteisoheptadecanoyl-lipoteichoic acid synthesis (n=24), linked, N-acetylglucosamine substituted (EC 2.7.8.-), encoded by GALF_RS14085.
- Citrate <=> Isocitrate in the cytosol. citrate hydroxymutase (EC 4.2.1.3), encoded by GALF_RS06065. KEGG R01324.
- => DNA replication in the cytosol. DNA replication, encoded by GALF_RS14345 and GALF_RS12075 and GALF_RS00915 and GALF_RS02045 and GALF_RS00010 and GALF_RS00015 and GALF_RS00100 and GALF_RS06625 and GALF_RS00975 and GALF_RS04750 and GALF_RS03055 and GALF_RS06835 and GALF_RS07940 and GALF_RS06015 and GALF_RS01855 and GALF_RS07945 and GALF_RS04080 and GALF_RS00020 and GALF_RS05900 and GALF_RS06630 and GALF_RS14325 and GALF_RS05670 and GALF_RS08505.
- Isopentenyldiphosphate + all-trans-Heptaprenyl diphosphate => PPi + H+ + Farnesylfarnesylgeraniol in the cytosol. rxn12008 (EC 2.5.1.-), encoded by GALF_RS01875. KEGG R05611.
- H2O + gly-asp-L <=> Glycine + L-Aspartate in the cytosol. aminopeptidase (EC 3.4.13.18), encoded by GALF_RS05655 or GALF_RS12580 or GALF_RS06620 or GALF_RS12975.
- H2O + Gly-Phe <=> Glycine + L-Phenylalanine in the cytosol. Gly-Phe aminopeptidase (EC 3.4.11.2), encoded by GALF_RS05655 or GALF_RS12580 or GALF_RS06620 or GALF_RS12975.
- H2O + L-alanylglycine <=> Glycine + L-Alanine in the cytosol. aminopeptidase (EC 3.4.13.18), encoded by GALF_RS05655 or GALF_RS12580 or GALF_RS06620 or GALF_RS12975.
- H2O + Gly-Tyr <=> Glycine + L-Tyrosine in the cytosol. Gly-Try aminopeptidase (EC 3.4.11.2), encoded by GALF_RS05655 or GALF_RS12580 or GALF_RS06620 or GALF_RS12975.
- H2O + Gly-Gln <=> Glycine + L-Glutamine in the cytosol. aminopeptidase (EC 3.4.13.18), encoded by GALF_RS05655 or GALF_RS12580 or GALF_RS06620 or GALF_RS12975.
- H2O + Gly-Cys <=> Glycine + L-Cysteine in the cytosol. Gly-Cys aminopeptidase (EC 3.4.11.2), encoded by GALF_RS05655 or GALF_RS12580 or GALF_RS06620 or GALF_RS12975.
- H2O + gly-glu-L <=> L-Glutamate + Glycine in the cytosol. methionyl aminopeptidase, encoded by GALF_RS05655 or GALF_RS12580 or GALF_RS06620 or GALF_RS12975.
- ATP + L-Glutamate + 10-Formyltetrahydrofolate => ADP + Phosphate + H+ + 10-Formyl-THF-L-glutamate in the cytosol. 10-Formyltetrahydrofolate:L-glutamate ligase (ADP-forming) (EC 6.3.2.12, 6.3.2.17), encoded by GALF_RS02545. KEGG R01654.
- H2O + ala-L-glu-L <=> L-Glutamate + L-Alanine in the cytosol. methionyl aminopeptidase, encoded by GALF_RS05655 or GALF_RS12580 or GALF_RS06620 or GALF_RS12975.
- 2-Oxoglutarate + 4-Hydroxy-L-glutamate <=> L-Glutamate + 4-Hydroxy-2-oxoglutarate in the cytosol. 4-Hydroxy-L-glutamate:2-oxoglutarate aminotransferase (EC 2.6.1.23), encoded by GALF_RS09115 and GALF_RS10825. KEGG R03266.
- H2O + ala-L-Thr-L <=> L-Alanine + L-Threonine in the cytosol. methionyl aminopeptidase, encoded by GALF_RS05655 or GALF_RS12580 or GALF_RS06620 or GALF_RS12975.
- H2O + Ala-Gln <=> L-Alanine + L-Glutamine in the cytosol. aminopeptidase (EC 3.4.13.18), encoded by GALF_RS05655 or GALF_RS12580 or GALF_RS06620 or GALF_RS12975.
- H2O + ala-L-asp-L <=> L-Alanine + L-Aspartate in the cytosol. aminopeptidase (EC 3.4.13.18), encoded by GALF_RS05655 or GALF_RS12580 or GALF_RS06620 or GALF_RS12975.
- H2O + Ala-His <=> L-Alanine + L-Histidine in the cytosol. aminopeptidase (EC 3.4.13.18), encoded by GALF_RS05655 or GALF_RS12580 or GALF_RS06620 or GALF_RS12975.
- H2O + H+ + met-L-ala-L <=> L-Alanine + L-Methionine in the cytosol. methionyl aminopeptidase, encoded by GALF_RS05655 or GALF_RS12580 or GALF_RS06620 or GALF_RS12975.
- H2O + Gly-Met <=> Glycine + L-Methionine in the cytosol. aminopeptidase (EC 3.4.13.18), encoded by GALF_RS05655 or GALF_RS12580 or GALF_RS06620 or GALF_RS12975.
- H2O + Gly-Leu <=> Glycine + L-Leucine in the cytosol. Gly-Leu aminopeptidase (EC 3.4.11.2), encoded by GALF_RS05655 or GALF_RS12580 or GALF_RS06620 or GALF_RS12975.
- H2O + gly-asn-L <=> Glycine + L-Asparagine in the cytosol. methionyl aminopeptidase, encoded by GALF_RS05655 or GALF_RS12580 or GALF_RS06620 or GALF_RS12975.
- S-Adenosyl-homocysteine + H+ + 5-Methyltetrahydropteroyltri-L-glutamate <=> S-Adenosyl-L-methionine + Tetrahydropteroyltri-L-glutamate in the cytosol. Methyltransferase (EC 2.1.1.-), encoded by GALF_RS04520.
- S-Adenosyl-L-methionine + Putrescine => CO2 + 5-Methylthioadenosine + Spermidine in the cytosol. Spermidine synthase, no gene assigned.
- H+ + 5-Methylthioadenosine + L-Homoserine => H2O + S-Adenosyl-L-methionine in the cytosol. S-Adenosyl-L-methionine hydrolase (EC 3.3.1.2), no gene assigned. KEGG R00175.
- NAD + TTP <=> NADP + H+ + dTDP in the cytosol. NAD kinase (dTTP) (EC 2.7.1.23), encoded by GALF_RS10745.
- 24 UDP-N-acetylglucosamine + Palmitoyllipoteichoic acid (n=24), linked, unsubstituted <=> 24 UDP + Palmitoyllipoteichoic acid (n=24), linked, N-acetyl-D-glucosamine in the cytosol. palmitoyl-lipoteichoic acid synthesis (n=24), linked, N-acetylglucosamine substituted (EC 2.7.8.-), encoded by GALF_RS14085.
- H2O + gly-pro-L => Glycine + L-Proline in the cytosol. methionyl aminopeptidase, encoded by GALF_RS05655 or GALF_RS12580 or GALF_RS06620 or GALF_RS12975.
- ATP + CoA + fa4 => PPi + AMP + fa4coa in the cytosol. FACOAL150(anteiso) (EC 6.2.1.3), encoded by GALF_RS09330.
- CO2 + Acetyl-CoA + H+ + Reducedferredoxin <=> CoA + Pyruvate + Oxidizedferredoxin in the cytosol. pyruvate ferredoxin oxidoreductase (EC 1.2.7.1), encoded by GALF_RS00320 or GALF_RS00310 or GALF_RS00315.
- TPP + ALCTT <=> Pyruvate + 2-Hydroxyethyl-ThPP in the cytosol. 2-Acetolactate pyruvate-lyase (carboxylating) (EC 2.2.1.6), encoded by GALF_RS12545 and GALF_RS12550. KEGG R03050.
- 2-Oxobutyrate + 2-Hydroxyethyl-ThPP <=> TPP + 2-Aceto-2-hydroxybutanoate in the cytosol. (S)-2-Aceto-2-hydroxybutanoate pyruvate-lyase (carboxylating) (EC 2.2.1.6), encoded by GALF_RS12545 and GALF_RS12550. KEGG R04673.
- 24 UDP-N-acetylglucosamine + Anteisopentadecanoyllipoteichoic acid (n=24), linked, unsubstituted <=> 24 UDP + Anteisopentadecanoyllipoteichoic acid (n=24), linked, N-acetyl-D-glucosamine in the cytosol. anteisopentadecanoyl-lipoteichoic acid synthesis (n=24), linked, N-acetylglucosamine substituted (EC 2.7.8.-), encoded by GALF_RS14085.
- ATP + H2CO3 + AIR => ADP + Phosphate + H+ + 5'-Phosphoribosyl-4-carboxy-5-aminoimidazole in the cytosol. NCAIR synthetase and NCAIR mutase, encoded by GALF_RS00200.
- NADH + H+ + 14-methyl-trans-pentadec-2-enoyl-ACP => NAD + 14-methyl-pentadecanoyl-ACP in the cytosol. 14-methyl-trans-pentadec-2-enoyl-ACP:NAD+ oxidoreductase (A-specific) (EC 1.3.1.0), encoded by GALF_RS08870.
- H2O + AIR <=> 0.5 O2 + Phosphate + H+ + Glycolaldehyde + Toxopyrimidine in the cytosol. 4-amino-5-hydroxymethyl-2-methylpyrimidine synthetase, encoded by GALF_RS14265.
- Acetyl-CoA + Carboxybiotin-carboxyl-carrier protein => Malonyl-CoA + Holo-[carboxylase] in the cytosol. Acetyl-CoA:carbon-dioxide ligase (ADP-forming) (EC 6.4.1.2), encoded by GALF_RS07025 and GALF_RS02540. KEGG R04386.
- NADH + H+ + 10-methyl-trans-undec-2-enoyl-ACP => NAD + 10-methyl-undecanoyl-ACP in the cytosol. 10-methyl-trans-undec-2-enoyl-ACP:NAD+ oxidoreductase (A-specific) (EC 1.3.1.0), encoded by GALF_RS08870.
- Malonyl-acyl-carrierprotein- + 10-methyl-undecanoyl-ACP => CO2 + ACP + 12-methyl-3-oxo-tridecanoyl-ACP in the cytosol. 10-methyl-undecanoyl-ACP:malonyl-[acyl-carrier-protein] C-acyltransferase (decarboxylating) (EC 2.3.1.0), encoded by GALF_RS05770 and GALF_RS07740 and GALF_RS04060.
- NADPH + H+ + 12-methyl-3-oxo-tridecanoyl-ACP <=> NADP + 12-methyl-3-hydroxy-tridecanoyl-ACP in the cytosol. 12-methyl-3-oxo-tridecanoyl-ACP:NADP+ oxidoreductase (EC 1.1.1.0), encoded by GALF_RS05450 and GALF_RS07730.
- NADH + H+ + 6-methyl-trans-hept-2-enoyl-ACP => NAD + 6-methyl-heptanoyl-ACP in the cytosol. 6-methyl-trans-hept-2-enoyl-ACP:NAD+ oxidoreductase (A-specific) (EC 1.3.1.0), encoded by GALF_RS08870.
- Malonyl-acyl-carrierprotein- + 6-methyl-heptanoyl-ACP => CO2 + ACP + 8-methyl-3-oxo-nonanoyl-ACP in the cytosol. 6-methyl-heptanoyl-ACP:malonyl-[acyl-carrier-protein] C-acyltransferase (decarboxylating) (EC 2.3.1.0), encoded by GALF_RS05770 and GALF_RS07740 and GALF_RS04060.
- NADPH + H+ + 8-methyl-3-oxo-nonanoyl-ACP <=> NADP + 8-methyl-3-hydroxy-nonanoyl-ACP in the cytosol. 8-methyl-3-oxo-nonanoyl-ACP:NADP+ oxidoreductase (EC 1.1.1.0), encoded by GALF_RS05450 and GALF_RS07730.
- H+ + dATP + GMP <=> GDP + dADP in the cytosol. guanylate kinase (GMP:dATP), encoded by GALF_RS01985 and GALF_RS13730.
- => RNA transcription in the cytosol. RNA transcription, encoded by GALF_RS02805 and GALF_RS01000 and GALF_RS13495 and GALF_RS05980 and GALF_RS02965 and GALF_RS01860 and GALF_RS01175 and GALF_RS02810 and GALF_RS06315.
- O2 + 4 H+ + 4 Cytochrome c2+ <=> 2 H2O + 4 Cytochrome c3+ in the cytosol. Ferrocytochrome-c:oxygen oxidoreductase (EC 1.7.2.1, 1.9.3.1), encoded by GALF_RS01365 or GALF_RS01355 or GALF_RS01350. KEGG R00081.
- H2O + Ala-Leu => L-Alanine + L-Leucine in the cytosol. aminopeptidase (EC 3.4.13.18), encoded by GALF_RS05655 or GALF_RS12580 or GALF_RS06620 or GALF_RS12975.
- ATP + CoA + fa12 => PPi + AMP + fa12coa in the cytosol. FACOAL170(anteiso) (EC 6.2.1.3), encoded by GALF_RS09330.
- O2 + 2-Octaprenyl-6-methoxyphenol => H2O + 2-Octaprenyl-6-methoxy-1,4-benzoquinone in the cytosol. 2-octaprenyl-6-methoxyphenol hydroxylase, encoded by GALF_RS00710.
- => Protein biosynthesis in the cytosol. Protein biosynthesis, encoded by GALF_RS02800 and GALF_RS02930 and GALF_RS02875 and GALF_RS12210 and GALF_RS00930 and GALF_RS12595 and GALF_RS05550 and GALF_RS06985 and GALF_RS01795 and GALF_RS05540 and GALF_RS09795 and GALF_RS07950 and GALF_RS02850 and GALF_RS06335 and GALF_RS01800 and GALF_RS02925 and GALF_RS08065 and GALF_RS02895 and GALF_RS02840 and GALF_RS10250 and GALF_RS11340 and GALF_RS12285 and GALF_RS11840 and GALF_RS12205 and GALF_RS02870 and GALF_RS02835 and GALF_RS02855 and GALF_RS05545 and GALF_RS02865 and GALF_RS13970 and GALF_RS09790 and GALF_RS02880 and GALF_RS13975 and GALF_RS02790 and GALF_RS02860 and GALF_RS02915 and GALF_RS08965 and GALF_RS01840 and GALF_RS02890 and GALF_RS01335 and GALF_RS02960 and GALF_RS11335 and GALF_RS09930 and GALF_RS14335 and GALF_RS11580 and GALF_RS02920 and GALF_RS02820 and GALF_RS08695 and GALF_RS09800 and GALF_RS02795 and GALF_RS01845 and GALF_RS02970 and GALF_RS02935 and GALF_RS13980 and GALF_RS02905 and GALF_RS10485 and GALF_RS10480 and GALF_RS02885 and GALF_RS02815 and GALF_RS02955 and GALF_RS02910 and GALF_RS00125 and GALF_RS02900 and GALF_RS02950 and GALF_RS05555 and GALF_RS07750 and GALF_RS02845 and GALF_RS13500 and GALF_RS13485 and GALF_RS05530 and GALF_RS07020 and GALF_RS02585.
- H2O + Adenosine 3-5-bisphosphate => Phosphate + AMP in the cytosol. Adenosine 3',5'-bisphosphate 3'-phosphohydrolase (EC 3.1.3.7), encoded by GALF_RS05860. KEGG R00188.
- ALCTT <=> 2-Oxo-3-hydroxyisovalerate in the cytosol. 2-Acetolactate methylmutase (EC 5.4.99.3), encoded by GALF_RS12540. KEGG R03052.
- hexadecanoyl-acp + Malonyl-acyl-carrierprotein- => CO2 + ACP + 3-Oxooctodecanoyl-ACP in the cytosol. 3-Oxooctodecanoyl-ACP:malonyl-[acyl-carrier-protein] C-acyltransferase (decarboxylating) (EC 2.3.1.0), encoded by GALF_RS05770 and GALF_RS07740 and GALF_RS04060.
- NADPH + H+ + 3-Oxooctodecanoyl-ACP <=> NADP + 3-Hydroxyoctodecanoyl-ACP in the cytosol. 3-Hydroxyoctodecanoyl-ACP:NADP+ oxidoreductase (EC 1.1.1.0), encoded by GALF_RS05450 and GALF_RS07730.
- 24 UDP-N-acetylglucosamine + Isopentadecanoyllipoteichoic acid (n=24), linked, unsubstituted <=> 24 UDP + Isopentadecanoyllipoteichoic acid (n=24), linked, N-acetyl-D-glucosamine in the cytosol. isopentadecanoyl-lipoteichoic acid synthesis (n=24), linked, N-acetylglucosamine substituted (EC 2.7.8.-), encoded by GALF_RS14085.
- H2O + 5-Hydroxyisourate => CO2 + H+ + (R)-Allantoin in the cytosol. rxn04132, no gene assigned. KEGG R06063.
- 24 UDP-N-acetylglucosamine + Isoheptadecanoyllipoteichoic acid (n=24), linked, unsubstituted <=> 24 UDP + Isoheptadecanoyllipoteichoic acid (n=24), linked, N-acetyl-D-glucosamine in the cytosol. isoheptadecanoyl-lipoteichoic acid synthesis (n=24), linked, N-acetylglucosamine substituted (EC 2.7.8.-), encoded by GALF_RS14085.
- ATP + CoA + fa1 => PPi + AMP + fa1coa in the cytosol. FACOAL140(ISO) (EC 6.2.1.3), encoded by GALF_RS09330.
- NADH + H+ + 4-methyl-trans-pent-2-enoyl-ACP => NAD + 4-methyl-pentanoyl-ACP in the cytosol. 4-methyl-trans-pent-2-enoyl-ACP:NAD+ oxidoreductase (A-specific) (EC 1.3.1.0), encoded by GALF_RS08870.
- Malonyl-acyl-carrierprotein- + 4-methyl-pentanoyl-ACP => CO2 + ACP + 6-methyl-3-oxo-heptanoyl-ACP in the cytosol. 4-methyl-pentanoyl-ACP:malonyl-[acyl-carrier-protein] C-acyltransferase (decarboxylating) (EC 2.3.1.0), encoded by GALF_RS05770 and GALF_RS07740 and GALF_RS04060.
- NADPH + H+ + 6-methyl-3-oxo-heptanoyl-ACP <=> NADP + 6-methyl-3-hydroxy-heptanoyl-ACP in the cytosol. 6-methyl-3-oxo-heptanoyl-ACP:NADP+ oxidoreductase (EC 1.1.1.0), encoded by GALF_RS05450 and GALF_RS07730.
- NADH + H+ + 12-methyl-trans-tridec-2-enoyl-ACP => NAD + 12-methyl-tridecanoyl-ACP in the cytosol. 12-methyl-trans-tridec-2-enoyl-ACP:NAD+ oxidoreductase (A-specific) (EC 1.3.1.0), encoded by GALF_RS08870.
- Malonyl-acyl-carrierprotein- + 12-methyl-tridecanoyl-ACP => CO2 + ACP + 14-methyl-3-oxo-pentadecanoyl-ACP in the cytosol. 12-methyl-tridecanoyl-ACP:malonyl-[acyl-carrier-protein] C-acyltransferase (decarboxylating) (EC 2.3.1.0), encoded by GALF_RS05770 and GALF_RS07740 and GALF_RS04060.
- NADPH + H+ + 14-methyl-3-oxo-pentadecanoyl-ACP <=> NADP + 14-methyl-3-hydroxy-pentadecanoyl-ACP in the cytosol. 14-methyl-3-oxo-pentadecanoyl-ACP:NADP+ oxidoreductase (EC 1.1.1.0), encoded by GALF_RS05450 and GALF_RS07730.
- H2O + Glycerone-phosphate => Phosphate + Glycerone in the cytosol. Glycerone phosphate phosphohydrolase (alkaline optimum) (EC 3.1.3.1, 3.1.3.2), encoded by GALF_RS07180 and GALF_RS07165 and GALF_RS07190. KEGG R01010.
- H+ + Glycerol-3-phosphate + Palmitoyl-CoA => CoA + 1-hexadecanoyl-sn-glycerol 3-phosphate in the cytosol. glycerol-3-phosphate: acyl-coa acyltransferase (16:0) (EC 2.3.1.15), encoded by GALF_RS07745 and GALF_RS01055.
- Palmitoyl-CoA + 1-hexadecanoyl-sn-glycerol 3-phosphate => CoA + 1,2-dihexadecanoyl-sn-glycerol 3-phosphate in the cytosol. palmitoyl-1-acylglycerol-3-phosphate O-acyltransferase (EC 2.3.1.51), encoded by GALF_RS10470 and GALF_RS13880.
- 4a-Hydroxytetrahydrobiopterin <=> H2O + Dihydrobiopterin in the cytosol. 4a-hydroxytetrahydrobiopterin hydro-lyase (EC 4.2.1.96), encoded by GALF_RS07045. KEGG R04734.
- ATP + CoA + fa11 => PPi + AMP + fa11coa in the cytosol. FACOAL170(ISO) (EC 6.2.1.3), encoded by GALF_RS09330.
- D-glucose-6-phosphate <=> D-fructose-6-phosphate in the cytosol. D-glucose-6-phosphate aldose-ketose-isomerase (EC 5.3.1.9), encoded by GALF_RS06860. KEGG R00771.
- 24 UDP-N-acetylglucosamine + Stearoyllipoteichoic acid (n=24), linked, unsubstituted <=> 24 UDP + Stearoyllipoteichoic acid (n=24), linked, N-acetyl-D-glucosamine in the cytosol. stearoyl-lipoteichoic acid synthesis (n=24), linked, N-acetylglucosamine substituted (EC 2.7.8.-), encoded by GALF_RS14085.
- ATP + CoA + fa3 => PPi + AMP + fa3coa in the cytosol. FACOAL150(ISO) (EC 6.2.1.3), encoded by GALF_RS09330.
- NAD + Dihydrolipoamide <=> NADH + H+ + Lipoamide in the cytosol. Dihydrolipoamide:NAD+ oxidoreductase (EC 1.8.1.4), encoded by GALF_RS02160. KEGG R01698.
- 24 UDP-N-acetylglucosamine + Isohexadecanoyllipoteichoic acid (n=24), linked, unsubstituted <=> 24 UDP + Isohexadecanoyllipoteichoic acid (n=24), linked, N-acetyl-D-glucosamine in the cytosol. isohexadecanoyl-lipoteichoic acid synthesis (n=24), linked, N-acetylglucosamine substituted (EC 2.7.8.-), encoded by GALF_RS14085.
- NADH + H+ + 8-methyl-trans-non-2-enoyl-ACP => NAD + 8-methyl-nonanoyl-ACP in the cytosol. 8-methyl-trans-non-2-enoyl-ACP:NAD+ oxidoreductase (A-specific) (EC 1.3.1.0), encoded by GALF_RS08870.
- Malonyl-acyl-carrierprotein- + 8-methyl-nonanoyl-ACP => CO2 + ACP + 10-methyl-3-oxo-undecanoyl-ACP in the cytosol. 8-methyl-nonanoyl-ACP:malonyl-[acyl-carrier-protein] C-acyltransferase (decarboxylating) (EC 2.3.1.0), encoded by GALF_RS05770 and GALF_RS07740 and GALF_RS04060.
- NADPH + H+ + 10-methyl-3-oxo-undecanoyl-ACP <=> NADP + 10-methyl-3-hydroxy-undecanoyl-ACP in the cytosol. 10-methyl-3-oxo-undecanoyl-ACP:NADP+ oxidoreductase (EC 1.1.1.0), encoded by GALF_RS05450 and GALF_RS07730.
- Phosphate + Glycogen <=> Glucose-1-phosphate + glycogen(n-1) in the cytosol. 1,4-alpha-glucan-branching enzyme, encoded by GALF_RS06650 and GALF_RS06645 and GALF_RS08785.
- H2O + 5-Hydroxyisourate => CO2 + H+ + Allantoin in the cytosol. rxn04133, no gene assigned. KEGG R06064.
- 24 UDP-N-acetylglucosamine + Myristoyllipoteichoic acid (n=24), linked, unsubstituted <=> 24 UDP + Myristoyllipoteichoic acid (n=24), linked, N-acetyl-D-glucosamine in the cytosol. myristoyl-lipoteichoic acid synthesis (n=24), linked, N-acetylglucosamine substituted (EC 2.7.8.-), encoded by GALF_RS14085.
- NADP + Protein dithiol <=> NADPH + H+ + Protein disulfide in the cytosol. protein-dithiol:NADP+ oxidoreductase (EC 1.8.1.8), encoded by GALF_RS14355. KEGG R03914.
- NADH + H+ + trans-Octodec-2-enoyl-ACP => NAD + Octodecanoyl-ACP in the cytosol. trans-Octodec-2-enoyl-ACP:NAD+ oxidoreductase (A-specific) (EC 1.3.1.0), encoded by GALF_RS08870.
- 24 UDP-N-acetylglucosamine + Isotetradecanoyllipoteichoic acid (n=24), linked, unsubstituted <=> 24 UDP + Isotetradecanoyllipoteichoic acid (n=24), linked, N-acetyl-D-glucosamine in the cytosol. isotetradecanoyl-lipoteichoic acid synthesis (n=24), linked, N-acetylglucosamine substituted (EC 2.7.8.-), encoded by GALF_RS14085.
- 2-Oxoglutarate + H+ + Isochorismate => CO2 + Pyruvate + SHCHC in the cytosol. menaquinone biosynthesis protein-related (EC 2.5.1.64, 4.1.1.71, 4.1.3.-), no gene assigned.
- 2 H2O + 2 Tiglyl-CoA => O2 + 2 2-Methylbutyryl-CoA in the cytosol. (S)-2-methylbutanoyl-CoA:oxygen 2,3-oxidoreductase (EC 1.3.99.2), no gene assigned.
- H2O + trdox + Peptide-L-methionine <=> trdrd + Peptide-L-methionine (R)-S-oxide in the cytosol. peptide-methionine:thioredoxin-disulfide S-oxidoreductase (EC 1.8.4.12), encoded by GALF_RS11095. KEGG R07607.
- H2O2 + trdrd => 2 H2O + trdox in the cytosol. hydrogen peroxide reductase (thioredoxin) (EC 1.11.1.-), encoded by GALF_RS09065 and GALF_RS12195 and GALF_RS11495.